One subsystem of blankName (saracardoso/Metabolic_Models), a genome-scale metabolic model of Homo sapiens: 45 reactions and 55 genes.

1. MAR06426, EC 1.14.13.30
   alpha-tocotrienol + H+ + NADPH + O2 => 13-hydroxy-alpha-tocotrienol + H2O + NADP+  (cytosol)
   Genes: CYP4F11 or CYP4F22 or CYP4F2 or CYP4F8 or CYP4F3
   Evidence: PMID 11997390, 10191290, 12368403, 11997390, 10191290, 12368403
   MetaNetX MNXR103914

2. MAR06428, EC 1.14.13.30
   13-hydroxy-alpha-tocotrienol + H+ + 2 NADPH + 2 O2 => 13-carboxy-alpha-tocotrienol + 3 H2O + 2 NADP+  (cytosol)
   Genes: CYP4F11 or CYP4F22 or CYP4F2 or CYP4F8 or CYP4F3
   Evidence: PMID 10191290, 11997390, 12368403, 11997390, 12368403, 10191290
   MetaNetX MNXR103886

3. MAR06427, EC 1.14.13.30
   alpha-tocotrienol + H+ + NADPH + O2 => 13-hydroxy-alpha-tocotrienol + H2O + NADP+  (endoplasmic reticulum)
   Genes: CYP4F11 or CYP4F22 or CYP4F2 or CYP4F8 or CYP4F3
   Evidence: PMID 11997390, 10191290, 12368403, 11997390, 10191290, 12368403
   MetaNetX MNXR103914 Closed in the default model.

4. MAR06429, EC 1.14.13.30
   13-hydroxy-alpha-tocotrienol + H+ + 2 NADPH + 2 O2 => 13-carboxy-alpha-tocotrienol + 3 H2O + 2 NADP+  (endoplasmic reticulum)
   Genes: CYP4F11 or CYP4F22 or CYP4F2 or CYP4F8 or CYP4F3
   Evidence: PMID 10191290, 11997390, 12368403, 11997390, 12368403, 10191290
   MetaNetX MNXR103886 Closed in the default model.

5. MAR06432, EC 1.1.1.35, 1.3.3.6, 2.3.1.154, 2.3.1.16, 3.1.2.2, 4.2.1.17, 5.1.99.4, 6.2.1.-
   13-carboxy-alpha-tocotrienol + ATP + CoA + 2 H2O + NAD+ => 11-carboxy-alpha-tocotrienol + AMP + 2 H+ + NADH + PPi + propanoyl-CoA  (mitochondria)
   Genes: ACAA1 or HSD17B10 or HADHA or ACOX3 or ACOT7 or ACOT8 or ACOT2 or ECHS1 or SLC27A1 or HSD17B4 or BAAT or HADHB or HADH or SLC27A2 or SLC27A3 or AASDH or ACOX1 or ACSF2 or SLC27A4 or ACAA2 or ACSF3 or ACOT4 or ACOT1 or AMACR

6. MAR06433, EC 1.1.1.35, 1.3.1.34, 1.3.3.6, 2.3.1.16, 3.1.2.2, 3.1.2.27, 4.2.1.17, 5.1.99.4, 5.3.3.8, 6.2.1.-
   11-carboxy-alpha-tocotrienol + ATP + CoA + 2 H2O + NAD+ + O2 => 9-carboxy-alpha-tocotrienol + acetyl-CoA + AMP + 2 H+ + H2O2 + NADH + PPi  (mitochondria)
   Genes: ACAA1 or HSD17B10 or HADHA or ACOX3 or ACOT7 or ACOT8 or DECR1 or ACOT2 or ECHS1 or SLC27A1 or HSD17B4 or BAAT or HADHB or HADH or SLC27A2 or SLC27A3 or AASDH or ACOX1 or ACSF2 or SLC27A4 or ACAA2 or ECI1 or ACSF3 or ACOT4 or ACOT1 or ECI2 or AMACR or DECR2

7. MAR06434
   9-carboxy-alpha-tocotrienol + ATP + CoA + 2 H2O + NAD+ => 7-carboxy-alpha-tocotrienol + AMP + 2 H+ + NADH + PPi + propanoyl-CoA  (mitochondria)

8. MAR06435, EC 1.1.1.35, 1.3.1.34, 1.3.3.6, 2.3.1.16, 3.1.2.2, 3.1.2.27, 4.2.1.17, 5.1.99.4, 5.3.3.8, 6.2.1.-
   7-carboxy-alpha-tocotrienol + ATP + CoA + 2 H2O + O2 => 5-carboxy-alpha-chromanol + acetyl-CoA + AMP + H+ + H2O2 + PPi  (mitochondria)
   Genes: ACAA1 or HSD17B10 or HADHA or ACOX3 or ACOT7 or ACOT8 or DECR1 or ACOT2 or ECHS1 or SLC27A1 or HSD17B4 or BAAT or HADHB or HADH or SLC27A2 or SLC27A3 or AASDH or ACOX1 or ACSF2 or SLC27A4 or ACAA2 or ECI1 or ACSF3 or ACOT4 or ACOT1 or ECI2 or AMACR or DECR2

9. MAR06436, EC 1.1.1.35, 1.3.3.6, 2.3.1.154, 2.3.1.16, 3.1.2.2, 4.2.1.17, 5.1.99.4, 6.2.1.-
   5-carboxy-alpha-chromanol + ATP + CoA + 2 H2O + NAD+ + O2 => 3-carboxy-alpha-chromanol + AMP + 2 H+ + H2O2 + NADH + PPi + propanoyl-CoA  (mitochondria)
   Genes: ACAA1 or HSD17B10 or HADHA or ACOX3 or ACOT7 or ACOT8 or ACOT2 or ECHS1 or SLC27A1 or HSD17B4 or BAAT or HADHB or HADH or SLC27A2 or SLC27A3 or AASDH or ACOX1 or ACSF2 or SLC27A4 or ACAA2 or ACSF3 or ACOT4 or ACOT1 or AMACR

10. MAR06441, EC 1.14.13.30
   gamma-tocotrienol + H+ + NADPH + O2 => 13-hydroxy-gamma-tocotrienol + H2O + NADP+  (cytosol)
   Genes: CYP4F11 or CYP4F22 or CYP4F2 or CYP4F8 or CYP4F3
   Evidence: PMID 11997390, 10191290, 12368403, 11997390, 10191290, 12368403

11. MAR06443, EC 1.14.13.30
   13-hydroxy-gamma-tocotrienol + H+ + 2 NADPH + 2 O2 => 13-carboxy-gamma-tocotrienol + 3 H2O + 2 NADP+  (cytosol)
   Genes: CYP4F11 or CYP4F22 or CYP4F2 or CYP4F8 or CYP4F3
   Evidence: PMID 11997390, 10191290, 12368403, 11997390, 10191290, 12368403
   MetaNetX MNXR103906

12. MAR06442, EC 1.14.13.30
   gamma-tocotrienol + H+ + NADPH + O2 => 13-hydroxy-gamma-tocotrienol + H2O + NADP+  (endoplasmic reticulum)
   Genes: CYP4F11 or CYP4F22 or CYP4F2 or CYP4F8 or CYP4F3
   Evidence: PMID 11997390, 10191290, 12368403, 11997390, 10191290, 12368403 Closed in the default model.

13. MAR06444, EC 1.14.13.30
   13-hydroxy-gamma-tocotrienol + H+ + 2 NADPH + 2 O2 => 13-carboxy-gamma-tocotrienol + 3 H2O + 2 NADP+  (endoplasmic reticulum)
   Genes: CYP4F11 or CYP4F22 or CYP4F2 or CYP4F8 or CYP4F3
   Evidence: PMID 11997390, 10191290, 12368403, 11997390, 10191290, 12368403
   MetaNetX MNXR103906 Closed in the default model.

14. MAR06447
   13-carboxy-gamma-tocotrienol + ATP + CoA + 2 H2O + NAD+ => 11-carboxy-gamma-tocotrienol + AMP + 2 H+ + NADH + PPi + propanoyl-CoA  (mitochondria)

15. MAR06448, EC 1.1.1.35, 1.3.1.34, 1.3.3.6, 2.3.1.16, 3.1.2.2, 3.1.2.27, 4.2.1.17, 5.1.99.4, 5.3.3.8, 6.2.1.-
   11-carboxy-gamma-tocotrienol + ATP + CoA + 2 H2O + NAD+ + O2 => 9-carboxy-gamma-tocotrienol + acetyl-CoA + AMP + 2 H+ + H2O2 + NADH + PPi  (mitochondria)
   Genes: ACAA1 or HSD17B10 or HADHA or ACOX3 or ACOT7 or ACOT8 or DECR1 or ACOT2 or ECHS1 or SLC27A1 or HSD17B4 or BAAT or HADHB or HADH or SLC27A2 or SLC27A3 or AASDH or ACOX1 or ACSF2 or SLC27A4 or ACAA2 or ECI1 or ACSF3 or ACOT4 or ACOT1 or ECI2 or AMACR or DECR2

16. MAR06450, EC 1.1.1.35, 1.3.3.6, 2.3.1.154, 2.3.1.16, 3.1.2.2, 4.2.1.17, 5.1.99.4, 6.2.1.-
   9-carboxy-gamma-tocotrienol + ATP + CoA + 2 H2O + NAD+ => 7-carboxy-gamma-tocotrienol + AMP + 2 H+ + NADH + PPi + propanoyl-CoA  (mitochondria)
   Genes: ACAA1 or HSD17B10 or HADHA or ACOX3 or ACOT7 or ACOT8 or ACOT2 or ECHS1 or SLC27A1 or HSD17B4 or BAAT or HADHB or HADH or SLC27A2 or SLC27A3 or AASDH or ACOX1 or ACSF2 or SLC27A4 or ACAA2 or ACSF3 or ACOT4 or ACOT1 or AMACR

17. MAR06451, EC 1.1.1.35, 1.3.1.34, 1.3.3.6, 2.3.1.16, 3.1.2.2, 3.1.2.27, 4.2.1.17, 5.1.99.4, 5.3.3.8, 6.2.1.-
   7-carboxy-gamma-tocotrienol + ATP + CoA + 2 H2O + O2 => 5-carboxy-gamma-chromanol + acetyl-CoA + AMP + H+ + H2O2 + PPi  (mitochondria)
   Genes: ACAA1 or HSD17B10 or HADHA or ACOX3 or ACOT7 or ACOT8 or DECR1 or ACOT2 or ECHS1 or SLC27A1 or HSD17B4 or BAAT or HADHB or HADH or SLC27A2 or SLC27A3 or AASDH or ACOX1 or ACSF2 or SLC27A4 or ACAA2 or ECI1 or ACSF3 or ACOT4 or ACOT1 or ECI2 or AMACR or DECR2

18. MAR06453, EC 1.1.1.35, 1.3.3.6, 2.3.1.154, 2.3.1.16, 3.1.2.2, 4.2.1.17, 5.1.99.4, 6.2.1.-
   5-carboxy-gamma-chromanol + ATP + CoA + 2 H2O + NAD+ + O2 => AMP + gamma-carboxyethyl-hydroxychroman + 2 H+ + H2O2 + NADH + PPi + propanoyl-CoA  (mitochondria)
   Genes: ACAA1 or HSD17B10 or HADHA or ACOX3 or ACOT7 or ACOT8 or ACOT2 or ECHS1 or SLC27A1 or HSD17B4 or BAAT or HADHB or HADH or SLC27A2 or SLC27A3 or AASDH or ACOX1 or ACSF2 or SLC27A4 or ACAA2 or ACSF3 or ACOT4 or ACOT1 or AMACR

19. MAR06459
   5-nitro-gamma-tocopherol <=> gamma-tocopheroxyl-radical + nitrite  (cytosol)
   Evidence: PMID 11890747, 9789014
   MetaNetX MNXR103719

20. MAR06456
   gamma-tocopheroxyl-radical + H+ <=> gamma-tocopherol  (cytosol)
   Evidence: PMID 9789014

21. MAR06460
   5-nitro-gamma-tocopherol + H2O <=> gamma-tocopherol + H+ + peroxynitrite  (cytosol)
   Evidence: PMID 11890747
   MetaNetX MNXR103760

22. MAR06464, EC 1.14.13.30
   gamma-tocopherol + H+ + NADPH + O2 => 13-hydroxy-gamma-tocopherol + H2O + NADP+  (cytosol)
   Genes: CYP4F11 or CYP4F22 or CYP4F2 or CYP4F8 or CYP4F3
   Evidence: PMID 11997390
   Rhea 45113, 45112; MetaNetX MNXR103661

23. MAR06466, EC 1.14.13.30
   13-hydroxy-gamma-tocopherol + H+ + 2 NADPH + 2 O2 => 13-carboxy-gamma-tocopherol + 3 H2O + 2 NADP+  (cytosol)
   Genes: CYP4F11 or CYP4F22 or CYP4F2 or CYP4F8 or CYP4F3
   Evidence: PMID 11997390
   MetaNetX MNXR103666

24. RE3636C, EC 1.3.3.6
   gamma-tocopheroxyl-radical + H2O => 8alpha-hydroxy-gamma-tocopherone + H+  (cytosol)
   Evidence: PMID 10385606, 11722951, 9789014
   MetaNetX MNXR103991 Closed in the default model.

25. MAR06457
   8alpha-hydroxy-gamma-tocopherone => gamma-tocopheroxyl-radical + hydroxide  (cytosol)
   Evidence: PMID 10385606, 9789014, 11722951
   MetaNetX MNXR103991 Closed in the default model.

26. MAR06465, EC 1.14.13.30
   gamma-tocopherol + H+ + NADPH + O2 => 13-hydroxy-gamma-tocopherol + H2O + NADP+  (endoplasmic reticulum)
   Genes: CYP4F11 or CYP4F22 or CYP4F2 or CYP4F8 or CYP4F3
   Evidence: PMID 11997390
   Rhea 45113, 45112; MetaNetX MNXR103661 Closed in the default model.

27. MAR06467, EC 1.14.13.30
   13-hydroxy-gamma-tocopherol + H+ + 2 NADPH + 2 O2 => 13-carboxy-gamma-tocopherol + 3 H2O + 2 NADP+  (endoplasmic reticulum)
   Genes: CYP4F11 or CYP4F22 or CYP4F2 or CYP4F8 or CYP4F3
   Evidence: PMID 11997390
   MetaNetX MNXR103666 Closed in the default model.

28. MAR06470
   13-carboxy-gamma-tocopherol + ATP + CoA + 2 H2O + NAD+ + O2 => 11-carboxy-gamma-chromanol + AMP + 2 H+ + H2O2 + NADH + PPi + propanoyl-CoA  (mitochondria)

29. MAR06471, EC 1.1.1.35, 1.3.3.6, 2.3.1.154, 2.3.1.16, 3.1.2.2, 4.2.1.17, 5.1.99.4, 6.2.1.-
   11-carboxy-gamma-chromanol + ATP + CoA + 2 H2O + NAD+ + O2 => 9-carboxy-gamma-chromanol + acetyl-CoA + AMP + 2 H+ + H2O2 + NADH + PPi  (mitochondria)
   Genes: ACAA1 or HSD17B10 or HADHA or ACOX3 or ACOT7 or ACOT8 or ACOT2 or ECHS1 or SLC27A1 or HSD17B4 or BAAT or HADHB or HADH or SLC27A2 or SLC27A3 or AASDH or ACOX1 or ACSF2 or SLC27A4 or ACAA2 or ACSF3 or ACOT4 or ACOT1 or AMACR

30. MAR06472, EC 1.1.1.35, 1.3.3.6, 2.3.1.154, 2.3.1.16, 3.1.2.2, 4.2.1.17, 5.1.99.4, 6.2.1.-
   9-carboxy-gamma-chromanol + ATP + CoA + 2 H2O + NAD+ + O2 => 7-carboxy-gamma-chromanol + AMP + 2 H+ + H2O2 + NADH + PPi + propanoyl-CoA  (mitochondria)
   Genes: ACAA1 or HSD17B10 or HADHA or ACOX3 or ACOT7 or ACOT8 or ACOT2 or ECHS1 or SLC27A1 or HSD17B4 or BAAT or HADHB or HADH or SLC27A2 or SLC27A3 or AASDH or ACOX1 or ACSF2 or SLC27A4 or ACAA2 or ACSF3 or ACOT4 or ACOT1 or AMACR

31. MAR06473, EC 1.1.1.35, 1.3.3.6, 2.3.1.154, 2.3.1.16, 3.1.2.2, 4.2.1.17, 5.1.99.4, 6.2.1.-
   7-carboxy-gamma-chromanol + ATP + CoA + 2 H2O + NAD+ + O2 => 5-carboxy-gamma-chromanol + acetyl-CoA + AMP + 2 H+ + H2O2 + NADH + PPi  (mitochondria)
   Genes: ACAA1 or HSD17B10 or HADHA or ACOX3 or ACOT7 or ACOT8 or ACOT2 or ECHS1 or SLC27A1 or HSD17B4 or BAAT or HADHB or HADH or SLC27A2 or SLC27A3 or AASDH or ACOX1 or ACSF2 or SLC27A4 or ACAA2 or ACSF3 or ACOT4 or ACOT1 or AMACR

32. MAR06476, EC 1.14.13.30
   alpha-tocopherol + H+ + NADPH + O2 => 13-hydroxy-alpha-tocopherol + H2O + NADP+  (cytosol)
   Genes: CYP4F11 or CYP4F22 or CYP4F2 or CYP4F8 or CYP4F3
   Evidence: PMID 11997390
   MetaNetX MNXR103665

33. MAR06478, EC 1.14.13.30
   13-hydroxy-alpha-tocopherol + H+ + 2 NADPH + 2 O2 => 13-carboxy-alpha-tocopherol + 3 H2O + 2 NADP+  (cytosol)
   Genes: CYP4F11 or CYP4F22 or CYP4F2 or CYP4F8 or CYP4F3
   Evidence: PMID 11997390
   MetaNetX MNXR103662

34. MAR06500
   alpha-tocopheryl hydroquinone [cytosol] + ubiquinone [mitochondria] => alpha-tocopheryl quinone [cytosol] + ubiquinol [mitochondria]
   Evidence: PMID 9223282, 9223282
   MetaNetX MNXR103652 Closed in the default model.

35. MAR06477, EC 1.14.13.30
   alpha-tocopherol + H+ + NADPH + O2 => 13-hydroxy-alpha-tocopherol + H2O + NADP+  (endoplasmic reticulum)
   Genes: CYP4F11 or CYP4F22 or CYP4F2 or CYP4F8 or CYP4F3
   Evidence: PMID 11997390
   MetaNetX MNXR103665 Closed in the default model.

36. MAR06479, EC 1.14.13.30
   13-hydroxy-alpha-tocopherol + H+ + 2 NADPH + 2 O2 => 13-carboxy-alpha-tocopherol + 3 H2O + 2 NADP+  (endoplasmic reticulum)
   Genes: CYP4F11 or CYP4F22 or CYP4F2 or CYP4F8 or CYP4F3
   Evidence: PMID 11997390
   MetaNetX MNXR103662 Closed in the default model.

37. MAR06482
   13-carboxy-alpha-tocopherol + ATP + CoA + 2 H2O + NAD+ + O2 => 11-carboxy-alpha-chromanol + AMP + 2 H+ + H2O2 + NADH + PPi + propanoyl-CoA  (mitochondria)

38. MAR06484, EC 1.1.1.35, 1.3.3.6, 2.3.1.154, 2.3.1.16, 3.1.2.2, 4.2.1.17, 5.1.99.4, 6.2.1.-
   11-carboxy-alpha-chromanol + ATP + CoA + 2 H2O + NAD+ + O2 => 9-carboxy-alpha-chromanol + acetyl-CoA + AMP + 2 H+ + H2O2 + NADH + PPi  (mitochondria)
   Genes: ACAA1 or HSD17B10 or HADHA or ACOX3 or ACOT7 or ACOT8 or ACOT2 or ECHS1 or SLC27A1 or HSD17B4 or BAAT or HADHB or HADH or SLC27A2 or SLC27A3 or AASDH or ACOX1 or ACSF2 or SLC27A4 or ACAA2 or ACSF3 or ACOT4 or ACOT1 or AMACR

39. MAR06486, EC 1.1.1.35, 1.3.3.6, 2.3.1.154, 2.3.1.16, 3.1.2.2, 4.2.1.17, 5.1.99.4, 6.2.1.-
   9-carboxy-alpha-chromanol + ATP + CoA + 2 H2O + NAD+ + O2 => 7-carboxy-alpha-chromanol + AMP + 2 H+ + H2O2 + NADH + PPi + propanoyl-CoA  (mitochondria)
   Genes: ACAA1 or HSD17B10 or HADHA or ACOX3 or ACOT7 or ACOT8 or ACOT2 or ECHS1 or SLC27A1 or HSD17B4 or BAAT or HADHB or HADH or SLC27A2 or SLC27A3 or AASDH or ACOX1 or ACSF2 or SLC27A4 or ACAA2 or ACSF3 or ACOT4 or ACOT1 or AMACR

40. MAR06488
   7-carboxy-alpha-chromanol + ATP + CoA + 2 H2O + NAD+ + O2 => 5-carboxy-alpha-chromanol + acetyl-CoA + AMP + 2 H+ + H2O2 + NADH + PPi  (mitochondria)

41. RE2327C, EC 1.14.99.10
   alpha-tocopheryl hydroquinone + ubiquinone => alpha-tocopheryl quinone + ubiquinol  (cytosol)
   Evidence: PMID 9223282
   MetaNetX MNXR103652 Closed in the default model.

42. MAR06490, EC 2.4.1.17
   gamma-carboxyethyl-hydroxychroman + UDP-glucuronate => gamma-CEHC-glucuronide + UDP  (cytosol)
   Genes: UGT2B10 or UGT2A3 or UGT2B28 or UGT3A1 or UGT2B4 or UGT1A6 or UGT3A2 or UGT2B7 or UGT2A1 or UGT2B15 or UGT2B17 or UGT2B11 or UGT1A5 or UGT1A9 or UGT1A1 or UGT1A8 or UGT1A10 or UGT1A3 or UGT1A7 or UGT1A4
   Evidence: PMID 10191290 Closed in the default model.

43. MAR06492, EC 3.2.1.31
   gamma-CEHC-glucuronide + H2O <=> gamma-carboxyethyl-hydroxychroman + glucuronate + H+  (cytosol)
   Genes: KL or GUSB
   Evidence: PMID 10191290, 10191290

44. MAR06495, EC 2.4.1.17
   3-carboxy-alpha-chromanol + UDP-glucuronate => alpha-CEHC-glucuronide + UDP  (cytosol)
   Genes: UGT2B10 or UGT2A3 or UGT2B28 or UGT3A1 or UGT2B4 or UGT1A6 or UGT3A2 or UGT2B7 or UGT2A1 or UGT2B15 or UGT2B17 or UGT2B11 or UGT1A5 or UGT1A9 or UGT1A1 or UGT1A8 or UGT1A10 or UGT1A3 or UGT1A7 or UGT1A4
   Evidence: PMID 10191290

45. MAR06496, EC 3.2.1.31
   alpha-CEHC-glucuronide + H2O => 3-carboxy-alpha-chromanol + glucuronate + H+  (cytosol)
   Genes: KL or GUSB
   Evidence: PMID 10191290, 11818531, 11087858, 10690708

Subsystem: Vitamin E metabolism